Reactions with no subsystem in Helicobacter pylori UM045
Subsystem of AGORA2 Helicobacter pylori UM045, a genome-scale metabolic model of Helicobacter pylori UM045, version 2.01. It holds 1 reaction.

1. bio1
   0.0030965 10-Formyltetrahydrofolate + 0.0030965 2-Demethylmenaquinone 8 + 0.0030965 5-Methyltetrahydrofolate + 0.0030965 acyl carrier protein + 0.025011 Peptidoglycan polymer (n subunits) + 0.0030965 Adenosylcobalamin + 0.42793 L-alanine + 0.0030965 S-Adenosyl-L-methionine + 0.2467 L-arginine + 0.20083 L-asparagine + 0.20083 L-aspartate + 40.1102 ATP + 0.0030965 calcium(2+) + 0.0030965 Chloride + 0.010648 cardiolipin (tetraoctadecanoyl, n-C18:0) + 0.010648 cardiolipin (14-methyl-hexadecanoyl, anteiso-C17) + 0.010648 cardiolipin (15-methyl-hexadecanoyl, iso-C17) + 0.0030965 CoA + 0.0030965 Co2+ + 0.025011 core oligosaccharide lipid A + 0.084104 CTP + 0.0030965 Cu2+ + 0.076147 L-cysteine + 0.019547 dATP + 0.012497 dCTP + 0.012497 dGTP + DNA replication + 0.02504 dTDP-L-rhamnose + 0.019547 dTTP + 0.0030965 FAD + 0.0030965 Fe2+ + 0.0030965 Fe3+ + 0.21909 L-glutamine + 0.21909 L-glutamate + 0.50987 Glycine + 0.0030965 Reduced glutathione + 0.13541 GTP + 35.5403 H2O + 0.079264 L-histidine + 0.2418 L-isoleucine + 0.0030965 potassium + 0.02504 KDO(2)-lipid IV(A) with laurate + 0.37539 L-leucine + 0.28544 L-lysine + 0.1278 L-methionine + 0.0030965 magnesium + 0.0030965 Mn2+ + 0.0030965 Menaquinone 8 + 0.0030965 NAD+ + 0.0030965 NADP+ + 0.010648 phosphatidylethanolamine (dioctadecanoyl, n-C18:0) + 0.010648 Phosphatidylethanolamine (14-methyl-hexadecanoyl, anteiso-C17) + 0.010648 Phosphatidylethanolamine (15-methyl-hexadecanoyl, iso-C17) + 0.010648 Phosphatidylglycerol (dioctadecanoyl, n-C18:0) + 0.010648 Phosphatidylglycerol (14-methyl-hexadecanoyl, anteiso-C17) + 0.010648 Phosphatidylglycerol (15-methyl-hexadecanoyl, iso-C17) + 0.15452 L-phenylalanine + 0.0030965 Protoheme + 0.18435 L-proline + Protein biosynthesis + 0.0030965 Putrescine + 0.0030965 Pyridoxal 5-phosphate + 0.0030965 Ubiquinone-8 + 0.0030965 Riboflavin + RNA transcription + 0.17946 L-serine + 0.0030965 Siroheme + 0.0030965 sulfate + 0.0030965 Spermidine + 0.0030965 5,6,7,8-Tetrahydrofolate + 0.0030965 Thiamine diphosphate + 0.21107 L-threonine + 0.047202 L-tryptophan + 0.12068 L-tyrosine + 0.025011 Undecaprenyl diphosphate + 0.090832 UTP + 0.35223 L-valine + 0.0030965 Zinc → 0.025011 Peptidoglycan polymer (n-1 subunits) + 40 ADP + 0.0030965 apoprotein + Produced biomass + 0.0030965 Cobinamide + 0.0030965 5,6-Dimethylbenzimidazole + 40 H+ + 39.9969 phosphate + 0.48461 Diphosphate  (cytoplasm)